Metabolic pathways - Leptolyngbya sp. NIES-3755 (part 2 of 7)
KEGG pathway len01100
Organism: Leptolyngbya sp. NIES-3755 (Prokaryotes > Bacteria > Cyanobacteriota > Leptolyngbya)
Projected from a reference pathway through KEGG orthologs, so not all of it need apply to this organism.

## Lycopene biosynthesis, geranylgeranyl-PP => lycopene (module M00097, complete in this genome)
(12) all-trans-Neurosporene <=> Lycopene. all-trans-Neurosporene + Reduced acceptor + Oxygen <=> Lycopene + Acceptor + 2 H2O (R04800, EC 1.3.5.6). Catalysed by zeta-carotene desaturase: LEP3755_42080.

## Phylloquinone biosynthesis, chorismate (+ phytyl-PP) => phylloquinol (module M00932, complete in this genome)
(1) Chorismate <=> Isochorismate (R01717, EC 5.4.4.2). Catalysed by menaquinone-specific isochorismate synthase: LEP3755_61420.
(2) Isochorismate <=> 2-Succinyl-5-enolpyruvyl-6-hydroxy-3-cyclohexene-1-carboxylate. Isochorismate + 2-Oxoglutarate <=> 2-Succinyl-5-enolpyruvyl-6-hydroxy-3-cyclohexene-1-carboxylate + CO2 (R08165, EC 2.2.1.9). Catalysed by 2-succinyl-5-enolpyruvyl-6-hydroxy-3-cyclohexene-1-carboxylate synthase: LEP3755_61410.
(3) 2-Succinyl-5-enolpyruvyl-6-hydroxy-3-cyclohexene-1-carboxylate <=> (1R,6R)-6-Hydroxy-2-succinylcyclohexa-2,4-diene-1-carboxylate. 2-Succinyl-5-enolpyruvyl-6-hydroxy-3-cyclohexene-1-carboxylate <=> (1R,6R)-6-Hydroxy-2-succinylcyclohexa-2,4-diene-1-carboxylate + Pyruvate (R08166, EC 4.2.99.20). Catalysed by 2-succinyl-6-hydroxy-2,4-cyclohexadiene-1-carboxylate synthase: LEP3755_61050.
(4) (1R,6R)-6-Hydroxy-2-succinylcyclohexa-2,4-diene-1-carboxylate <=> 2-Succinylbenzoate. 2-Succinylbenzoate + H2O <=> (1R,6R)-6-Hydroxy-2-succinylcyclohexa-2,4-diene-1-carboxylate (R04031, EC 4.2.1.113). Catalysed by o-succinylbenzoate synthase: LEP3755_34620.
(5) 2-Succinylbenzoate <=> 2-Succinylbenzoyl-CoA. ATP + 2-Succinylbenzoate + CoA <=> AMP + Diphosphate + 2-Succinylbenzoyl-CoA (R04030, EC 6.2.1.26). Catalysed by o-succinylbenzoate---CoA ligase: LEP3755_34610.
(6) 2-Succinylbenzoyl-CoA <=> 1,4-Dihydroxy-2-naphthoyl-CoA. 2-Succinylbenzoyl-CoA <=> 1,4-Dihydroxy-2-naphthoyl-CoA + H2O (R07263, EC 4.1.3.36). Catalysed by naphthoate synthase: LEP3755_61400.
(7) 1,4-Dihydroxy-2-naphthoyl-CoA <=> 1,4-Dihydroxy-2-naphthoate. 1,4-Dihydroxy-2-naphthoyl-CoA + H2O <=> 1,4-Dihydroxy-2-naphthoate + CoA (R07262, EC 3.1.2.28). Catalysed by 1,4-dihydroxy-2-naphthoyl-CoA hydrolase: LEP3755_55870.
(8) 1,4-Dihydroxy-2-naphthoate <=> 2-Carboxy-1,4-naphthoquinone. Reaction R12254. No gene is listed for this step.
(9) 2-Carboxy-1,4-naphthoquinone + Phytyl diphosphate <=> 2-Phytyl-1,4-naphthoquinone. Phytyl diphosphate + 2-Carboxy-1,4-naphthoquinone <=> 2-Phytyl-1,4-naphthoquinone + Diphosphate + CO2 (R12255, EC 2.5.1.130). Catalysed by 2-carboxy-1,4-naphthoquinone phytyltransferase: LEP3755_34630.
(10) 2-Phytyl-1,4-naphthoquinone <=> Demethylphylloquinol. 2-Phytyl-1,4-naphthoquinone + NADPH + H+ <=> Demethylphylloquinol + NADP+ (R11061, EC 1.6.5.12). Catalysed by demethylphylloquinone reductase: LEP3755_58200.
(11) Demethylphylloquinol <=> Phylloquinol. Demethylphylloquinol + S-Adenosyl-L-methionine <=> Phylloquinol + S-Adenosyl-L-homocysteine (R04994, EC 2.1.1.329). Catalysed by demethylphylloquinol methyltransferase: LEP3755_33110.

## C5 isoprenoid biosynthesis, non-mevalonate pathway (module M00096, complete in this genome)
(1) D-Glyceraldehyde 3-phosphate + Pyruvate <=> 1-Deoxy-D-xylulose 5-phosphate. Pyruvate + D-Glyceraldehyde 3-phosphate <=> 1-Deoxy-D-xylulose 5-phosphate + CO2 (R05636, EC 2.2.1.7). Catalysed by 1-deoxy-D-xylulose-5-phosphate synthase: LEP3755_11560.
(2) 1-Deoxy-D-xylulose 5-phosphate <=> 2-C-Methyl-D-erythritol 4-phosphate. 2-C-Methyl-D-erythritol 4-phosphate + NADP+ <=> 1-Deoxy-D-xylulose 5-phosphate + NADPH + H+ (R05688, EC 1.1.1.267). Catalysed by 1-deoxy-D-xylulose-5-phosphate reductoisomerase: LEP3755_38830.
(3) 2-C-Methyl-D-erythritol 4-phosphate <=> 4-(Cytidine 5'-diphospho)-2-C-methyl-D-erythritol. 2-C-Methyl-D-erythritol 4-phosphate + CTP <=> 4-(Cytidine 5'-diphospho)-2-C-methyl-D-erythritol + Diphosphate (R05633, EC 2.7.7.60). Catalysed by 2-C-methyl-D-erythritol 4-phosphate cytidylyltransferase: LEP3755_19680.
(4) 4-(Cytidine 5'-diphospho)-2-C-methyl-D-erythritol <=> 2-Phospho-4-(cytidine 5'-diphospho)-2-C-methyl-D-erythritol. 4-(Cytidine 5'-diphospho)-2-C-methyl-D-erythritol + ATP <=> 2-Phospho-4-(cytidine 5'-diphospho)-2-C-methyl-D-erythritol + ADP (R05634, EC 2.7.1.148). Catalysed by 4-diphosphocytidyl-2-C-methyl-D-erythritol kinase: LEP3755_00640.
(5) 2-Phospho-4-(cytidine 5'-diphospho)-2-C-methyl-D-erythritol <=> 2-C-Methyl-D-erythritol 2,4-cyclodiphosphate. 2-Phospho-4-(cytidine 5'-diphospho)-2-C-methyl-D-erythritol <=> 2-C-Methyl-D-erythritol 2,4-cyclodiphosphate + CMP (R05637, EC 4.6.1.12). Catalysed by 2-C-methyl-D-erythritol 2,4-cyclodiphosphate synthase: LEP3755_50290.
(6) 2-C-Methyl-D-erythritol 2,4-cyclodiphosphate <=> 1-Hydroxy-2-methyl-2-butenyl 4-diphosphate. 2-C-Methyl-D-erythritol 2,4-cyclodiphosphate + 2 Reduced ferredoxin <=> 1-Hydroxy-2-methyl-2-butenyl 4-diphosphate + H2O + 2 Oxidized ferredoxin (R08689, EC 1.17.7.1). Catalysed by (E)-4-hydroxy-3-methylbut-2-enyl-diphosphate synthase: LEP3755_55920. Alternatively: 1-Hydroxy-2-methyl-2-butenyl 4-diphosphate + H2O + Oxidized flavodoxin <=> 2-C-Methyl-D-erythritol 2,4-cyclodiphosphate + Reduced flavodoxin (R10859, EC 1.17.7.3). Catalysed by (E)-4-hydroxy-3-methylbut-2-enyl-diphosphate synthase: LEP3755_55920.
(7) 1-Hydroxy-2-methyl-2-butenyl 4-diphosphate <=> Isopentenyl diphosphate. 1-Hydroxy-2-methyl-2-butenyl 4-diphosphate + 2 Reduced ferredoxin + 2 H+ <=> Isopentenyl diphosphate + 2 Oxidized ferredoxin + H2O (R05884, EC 1.17.7.4). Catalysed by 4-hydroxy-3-methylbut-2-en-1-yl diphosphate reductase: LEP3755_52970.
(8) Isopentenyl diphosphate <=> Dimethylallyl diphosphate (R01123, EC 5.3.3.2). Catalysed by isopentenyl-diphosphate Delta-isomerase: LEP3755_03890.

## Lysine biosynthesis, DAP aminotransferase pathway, aspartate => lysine (module M00527, complete in this genome)
(1) L-Aspartate <=> 4-Phospho-L-aspartate. ATP + L-Aspartate <=> ADP + 4-Phospho-L-aspartate (R00480, EC 2.7.2.4). Catalysed by aspartate kinase: LEP3755_06240.
(2) 4-Phospho-L-aspartate <=> L-Aspartate 4-semialdehyde. L-Aspartate 4-semialdehyde + Orthophosphate + NADP+ <=> 4-Phospho-L-aspartate + NADPH + H+ (R02291, EC 1.2.1.11). Catalysed by aspartate-semialdehyde dehydrogenase: LEP3755_25540.
(3) L-Aspartate 4-semialdehyde <=> (2S,4S)-4-Hydroxy-2,3,4,5-tetrahydrodipicolinate. L-Aspartate 4-semialdehyde + Pyruvate <=> (2S,4S)-4-Hydroxy-2,3,4,5-tetrahydrodipicolinate + H2O (R10147, EC 4.3.3.7). Catalysed by 4-hydroxy-tetrahydrodipicolinate synthase: LEP3755_25550.
(4) (2S,4S)-4-Hydroxy-2,3,4,5-tetrahydrodipicolinate <=> 2,3,4,5-Tetrahydrodipicolinate. 2,3,4,5-Tetrahydrodipicolinate + NAD+ + H2O <=> (2S,4S)-4-Hydroxy-2,3,4,5-tetrahydrodipicolinate + NADH + H+ (R04198, EC 1.17.1.8). Catalysed by 4-hydroxy-tetrahydrodipicolinate reductase: LEP3755_60910. Alternatively: 2,3,4,5-Tetrahydrodipicolinate + NADP+ + H2O <=> (2S,4S)-4-Hydroxy-2,3,4,5-tetrahydrodipicolinate + NADPH + H+ (R04199, EC 1.17.1.8). Catalysed by 4-hydroxy-tetrahydrodipicolinate reductase: LEP3755_60910.
(5) 2,3,4,5-Tetrahydrodipicolinate <=> LL-2,6-Diaminoheptanedioate. LL-2,6-Diaminoheptanedioate + 2-Oxoglutarate <=> 2,3,4,5-Tetrahydrodipicolinate + L-Glutamate + H2O (R07613, EC 2.6.1.83). Catalysed by LL-diaminopimelate aminotransferase: LEP3755_16110, LEP3755_56690.
(6) LL-2,6-Diaminoheptanedioate <=> meso-2,6-Diaminoheptanedioate (R02735, EC 5.1.1.7). Catalysed by diaminopimelate epimerase: LEP3755_05800.
(7) meso-2,6-Diaminoheptanedioate <=> L-Lysine. meso-2,6-Diaminoheptanedioate <=> L-Lysine + CO2 (R00451, EC 4.1.1.20). Catalysed by diaminopimelate decarboxylase: LEP3755_12650.

## PreQ1 biosynthesis, GTP => 7-Aminomethyl-7-deazaguanine (module M00988, complete in this genome)
(1) GTP <=> Formamidopyrimidine nucleoside triphosphate. GTP + H2O <=> Formamidopyrimidine nucleoside triphosphate (R00428, EC 3.5.4.16). Catalysed by GTP cyclohydrolase IA: LEP3755_22280.
(2) Formamidopyrimidine nucleoside triphosphate <=> 2,5-Diaminopyrimidine nucleoside triphosphate. Formamidopyrimidine nucleoside triphosphate + H2O <=> 2,5-Diaminopyrimidine nucleoside triphosphate + Formate (R05046, EC 3.5.4.16). Catalysed by GTP cyclohydrolase IA: LEP3755_22280.
(3) 2,5-Diaminopyrimidine nucleoside triphosphate <=> 2,5-Diamino-6-(5'-triphosphoryl-3',4'-trihydroxy-2'-oxopentyl)-amino-4-oxopyrimidine (R05048, EC 3.5.4.16). Catalysed by GTP cyclohydrolase IA: LEP3755_22280.
(4) 2,5-Diamino-6-(5'-triphosphoryl-3',4'-trihydroxy-2'-oxopentyl)-amino-4-oxopyrimidine <=> 7,8-Dihydroneopterin 3'-triphosphate. 7,8-Dihydroneopterin 3'-triphosphate + H2O <=> 2,5-Diamino-6-(5'-triphosphoryl-3',4'-trihydroxy-2'-oxopentyl)-amino-4-oxopyrimidine (R04639, EC 3.5.4.16). Catalysed by GTP cyclohydrolase IA: LEP3755_22280.
(5) 7,8-Dihydroneopterin 3'-triphosphate <=> 6-Carboxy-5,6,7,8-tetrahydropterin. 7,8-Dihydroneopterin 3'-triphosphate + H2O <=> 6-Carboxy-5,6,7,8-tetrahydropterin + Acetaldehyde + Triphosphate (R09959, EC 4.1.2.50). Catalysed by 6-pyruvoyltetrahydropterin/6-carboxytetrahydropterin synthase: LEP3755_48150, LEP3755_58560.
(6) 6-Carboxy-5,6,7,8-tetrahydropterin <=> 7-Carboxy-7-carbaguanine. 6-Carboxy-5,6,7,8-tetrahydropterin <=> 7-Carboxy-7-carbaguanine + Ammonia (R10002, EC 4.3.99.3). Catalysed by 7-carboxy-7-deazaguanine synthase: LEP3755_48160.
(7) 7-Carboxy-7-carbaguanine <=> 7-Cyano-7-carbaguanine. 2 ATP + Ammonia + 7-Carboxy-7-carbaguanine <=> 2 AMP + 2 Diphosphate + 7-Cyano-7-carbaguanine (R09978, EC 6.3.4.20). Catalysed by 7-cyano-7-deazaguanine synthase: LEP3755_39450.
(8) 7-Cyano-7-carbaguanine <=> 7-Aminomethyl-7-carbaguanine. 7-Aminomethyl-7-carbaguanine + 2 NADP+ <=> 7-Cyano-7-carbaguanine + 2 NADPH + 2 H+ (R07605, EC 1.7.1.13). Catalysed by 7-cyano-7-deazaguanine reductase: LEP3755_13540.

## Citrate cycle, first carbon oxidation, oxaloacetate => 2-oxoglutarate (module M00010, complete in this genome)
(1) Oxaloacetate + Acetyl-CoA <=> Citrate. Citrate + CoA <=> Acetyl-CoA + H2O + Oxaloacetate (R00351, EC 2.3.3.1). Catalysed by citrate synthase: LEP3755_23200.
(2) Citrate <=> Isocitrate. Citrate <=> cis-Aconitate + H2O (R01325, EC 4.2.1.3). Catalysed by aconitate hydratase 2 / 2-methylisocitrate dehydratase: LEP3755_57650. Then: Isocitrate <=> cis-Aconitate + H2O (R01900, EC 4.2.1.3). Catalysed by aconitate hydratase 2 / 2-methylisocitrate dehydratase: LEP3755_57650. Alternatively: Citrate <=> Isocitrate (R01324, EC 4.2.1.3). Catalysed by aconitate hydratase 2 / 2-methylisocitrate dehydratase: LEP3755_57650.
(3) Isocitrate <=> 2-Oxoglutarate. Isocitrate + NADP+ <=> Oxalosuccinate + NADPH + H+ (R01899, EC 1.1.1.42). Catalysed by isocitrate dehydrogenase: LEP3755_54800. Then: Oxalosuccinate <=> 2-Oxoglutarate + CO2 (R00268, EC 1.1.1.42). Catalysed by isocitrate dehydrogenase: LEP3755_54800. Alternatively: Isocitrate + NADP+ <=> 2-Oxoglutarate + CO2 + NADPH + H+ (R00267, EC 1.1.1.42). Catalysed by isocitrate dehydrogenase: LEP3755_54800.

## UDP-MurNAc biosynthesis, Fru-6P => UDP-MurNAc (module M00995, complete in this genome)
(1) D-Fructose 6-phosphate <=> D-Glucosamine 6-phosphate. L-Glutamine + D-Fructose 6-phosphate <=> L-Glutamate + D-Glucosamine 6-phosphate (R00768, EC 2.6.1.16). Catalysed by glutamine---fructose-6-phosphate transaminase (isomerizing): LEP3755_06350, LEP3755_20160.
(2) D-Glucosamine 6-phosphate <=> alpha-D-Glucosamine 1-phosphate. alpha-D-Glucosamine 1-phosphate <=> D-Glucosamine 6-phosphate (R02060, EC 5.4.2.10). Catalysed by phosphoglucosamine mutase: LEP3755_11800.
(3) alpha-D-Glucosamine 1-phosphate <=> N-Acetyl-alpha-D-glucosamine 1-phosphate. Acetyl-CoA + alpha-D-Glucosamine 1-phosphate <=> CoA + N-Acetyl-alpha-D-glucosamine 1-phosphate (R05332, EC 2.3.1.157). Catalysed by bifunctional UDP-N-acetylglucosamine pyrophosphorylase / glucosamine-1-phosphate N-acetyltransferase: LEP3755_41600.
(4) N-Acetyl-alpha-D-glucosamine 1-phosphate <=> UDP-N-acetyl-alpha-D-glucosamine. UTP + N-Acetyl-alpha-D-glucosamine 1-phosphate <=> Diphosphate + UDP-N-acetyl-alpha-D-glucosamine (R00416, EC 2.7.7.23). Catalysed by bifunctional UDP-N-acetylglucosamine pyrophosphorylase / glucosamine-1-phosphate N-acetyltransferase: LEP3755_41600.
(5) UDP-N-acetyl-alpha-D-glucosamine <=> UDP-N-acetyl-3-(1-carboxyvinyl)-D-glucosamine. Phosphoenolpyruvate + UDP-N-acetyl-alpha-D-glucosamine <=> UDP-N-acetyl-3-(1-carboxyvinyl)-D-glucosamine + Orthophosphate (R00660, EC 2.5.1.7). Catalysed by UDP-N-acetylglucosamine 1-carboxyvinyltransferase: LEP3755_26040.
(6) UDP-N-acetyl-3-(1-carboxyvinyl)-D-glucosamine <=> UDP-N-acetylmuramate. UDP-N-acetylmuramate + NAD+ <=> UDP-N-acetyl-3-(1-carboxyvinyl)-D-glucosamine + NADH + H+ (R03191, EC 1.3.1.98). Catalysed by UDP-N-acetylmuramate dehydrogenase: LEP3755_20860. Alternatively: UDP-N-acetylmuramate + NADP+ <=> UDP-N-acetyl-3-(1-carboxyvinyl)-D-glucosamine + NADPH + H+ (R03192, EC 1.3.1.98). Catalysed by UDP-N-acetylmuramate dehydrogenase: LEP3755_20860.

## Tryptophan biosynthesis, chorismate => tryptophan (module M00023, complete in this genome)
(1) Chorismate <=> Anthranilate. Chorismate + Ammonia <=> Anthranilate + Pyruvate + H2O (R00985, EC 4.1.3.27). Catalysed by anthranilate synthase component I: LEP3755_39930; anthranilate synthase component II: LEP3755_46810. Alternatively: Chorismate + L-Glutamine <=> Anthranilate + Pyruvate + L-Glutamate (R00986, EC 4.1.3.27). Catalysed by anthranilate synthase component I: LEP3755_39930; anthranilate synthase component II: LEP3755_46810.
(2) Anthranilate <=> N-(5-Phospho-D-ribosyl)anthranilate. N-(5-Phospho-D-ribosyl)anthranilate + Diphosphate <=> Anthranilate + 5-Phospho-alpha-D-ribose 1-diphosphate (R01073, EC 2.4.2.18). Catalysed by anthranilate phosphoribosyltransferase: LEP3755_31830.
(3) N-(5-Phospho-D-ribosyl)anthranilate <=> 1-(2-Carboxyphenylamino)-1-deoxy-D-ribulose 5-phosphate (R03509, EC 5.3.1.24). Catalysed by phosphoribosylanthranilate isomerase: LEP3755_22290.
(4) 1-(2-Carboxyphenylamino)-1-deoxy-D-ribulose 5-phosphate <=> Indoleglycerol phosphate. 1-(2-Carboxyphenylamino)-1-deoxy-D-ribulose 5-phosphate <=> Indoleglycerol phosphate + CO2 + H2O (R03508, EC 4.1.1.48). Catalysed by indole-3-glycerol phosphate synthase: LEP3755_57090.
(5) Indoleglycerol phosphate <=> L-Tryptophan. L-Serine + Indoleglycerol phosphate <=> L-Tryptophan + D-Glyceraldehyde 3-phosphate + H2O (R02722, EC 4.2.1.20). Catalysed by tryptophan synthase alpha chain: LEP3755_40400; tryptophan synthase beta chain: LEP3755_38880.

## Threonine biosynthesis, aspartate => homoserine => threonine (module M00018, complete in this genome)
(1) L-Aspartate <=> 4-Phospho-L-aspartate. Reaction R00480 (LEP3755_06240), as in step 1 of module M00527.
(2) 4-Phospho-L-aspartate <=> L-Aspartate 4-semialdehyde. Reaction R02291 (LEP3755_25540), as in step 2 of module M00527.
(3) L-Aspartate 4-semialdehyde <=> L-Homoserine. L-Homoserine + NAD+ <=> L-Aspartate 4-semialdehyde + NADH + H+ (R01773, EC 1.1.1.3). Catalysed by homoserine dehydrogenase: LEP3755_49670. Alternatively: L-Homoserine + NADP+ <=> L-Aspartate 4-semialdehyde + NADPH + H+ (R01775, EC 1.1.1.3). Catalysed by homoserine dehydrogenase: LEP3755_49670.
(4) L-Homoserine <=> O-Phospho-L-homoserine. ATP + L-Homoserine <=> ADP + O-Phospho-L-homoserine (R01771, EC 2.7.1.39). Catalysed by homoserine kinase: LEP3755_48030.
(5) O-Phospho-L-homoserine <=> L-Threonine. O-Phospho-L-homoserine + H2O <=> L-Threonine + Orthophosphate (R01466, EC 4.2.3.1). Catalysed by threonine synthase: LEP3755_30040, LEP3755_33860.

## Trehalose biosynthesis, D-glucose-1P => trehalose (module M00565, complete in this genome)
(1) D-Glucose 1-phosphate <=> ADP-glucose. ATP + D-Glucose 1-phosphate <=> Diphosphate + ADP-glucose (R00948, EC 2.7.7.27). Catalysed by glucose-1-phosphate adenylyltransferase: LEP3755_12980.
(2) ADP-glucose <=> Amylose. ADP-glucose + Amylose <=> ADP + Amylose (R02421, EC 2.4.1.21). Catalysed by starch synthase: LEP3755_45880, LEP3755_56710.
(3) Amylose <=> Starch (R02110, EC 2.4.1.18). Catalysed by 1,4-alpha-glucan branching enzyme: LEP3755_32710; 1,4-alpha-glucan branching enzyme: LEP3755_57310.
(4) Starch <=> Maltodextrin. Starch + n H2O <=> (n+1) Maltodextrin (R11261, EC 3.2.1.68). Catalysed by isoamylase: LEP3755_25910.
(5) Maltodextrin <=> 1-alpha-D-[(1->4)-alpha-D-Glucosyl](n-1)-alpha-D-glucopyranoside (R01824, EC 5.4.99.15). Catalysed by (1->4)-alpha-D-glucan 1-alpha-D-glucosylmutase: LEP3755_01940.
(6) 1-alpha-D-[(1->4)-alpha-D-Glucosyl](n-1)-alpha-D-glucopyranoside <=> alpha,alpha-Trehalose. 1-alpha-D-[(1->4)-alpha-D-Glucosyl](n-1)-alpha-D-glucopyranoside + H2O <=> alpha,alpha-Trehalose + Maltodextrin (R11256, EC 3.2.1.141). Catalysed by maltooligosyltrehalose trehalohydrolase: LEP3755_01930.

## Adenine ribonucleotide degradation, AMP => Urate (module M00958, complete in this genome)
(1) AMP <=> IMP. Reaction R00181. No gene is listed for this step.
(2) IMP <=> Inosine. IMP + H2O <=> Inosine + Orthophosphate (R01126, EC 3.1.3.5). Catalysed by 5'/3'-nucleotidase: LEP3755_26120, LEP3755_26600.
(3) From the substrate of step 1: AMP <=> Adenosine. AMP + H2O <=> Adenosine + Orthophosphate (R00183, EC 3.1.3.5). Catalysed by 5'/3'-nucleotidase: LEP3755_26120, LEP3755_26600.
(4) Adenosine <=> Inosine. Adenosine + H2O <=> Inosine + Ammonia (R01560, EC 3.5.4.4). Catalysed by adenosine deaminase: LEP3755_07850; purine-nucleoside/S-methyl-5'-thioadenosine phosphorylase / adenosine deaminase: LEP3755_47640.
(5) Inosine <=> Hypoxanthine. Inosine + Orthophosphate <=> Hypoxanthine + alpha-D-Ribose 1-phosphate (R01863, EC 2.4.2.1). Catalysed by purine-nucleoside/S-methyl-5'-thioadenosine phosphorylase / adenosine deaminase: LEP3755_47640.
(6) Hypoxanthine <=> Xanthine. Hypoxanthine + NAD+ + H2O <=> Xanthine + NADH + H+ (R01768, EC 1.17.1.4). Catalysed by xanthine dehydrogenase small subunit: LEP3755_32400; xanthine dehydrogenase large subunit: LEP3755_32410.
(7) Xanthine <=> Urate. Xanthine + NAD+ + H2O <=> Urate + NADH + H+ (R02103, EC 1.17.1.4). Catalysed by xanthine dehydrogenase small subunit: LEP3755_32400; xanthine dehydrogenase large subunit: LEP3755_32410.

## Ornithine-ammonia cycle (module M00978, complete in this genome)
(1) Ammonia <=> L-Glutamine. ATP + L-Glutamate + Ammonia <=> ADP + Orthophosphate + L-Glutamine (R00253, EC 6.3.1.2). Catalysed by glutamine synthetase: LEP3755_00530, LEP3755_26670, LEP3755_28840, LEP3755_41240, LEP3755_45570.
(2) L-Glutamine <=> Carbamoyl phosphate. 2 ATP + L-Glutamine + HCO3- + H2O <=> 2 ADP + Orthophosphate + L-Glutamate + Carbamoyl phosphate (R00575, EC 6.3.5.5). Catalysed by carbamoyl-phosphate synthase large subunit: LEP3755_45430; carbamoyl-phosphate synthase small subunit: LEP3755_09540.
(3) Carbamoyl phosphate <=> L-Citrulline. Carbamoyl phosphate + L-Ornithine <=> Orthophosphate + L-Citrulline (R01398, EC 2.1.3.3). Catalysed by ornithine carbamoyltransferase: LEP3755_12920.
(4) L-Citrulline <=> N-(L-Arginino)succinate. ATP + L-Citrulline + L-Aspartate <=> AMP + Diphosphate + N-(L-Arginino)succinate (R01954, EC 6.3.4.5). Catalysed by argininosuccinate synthase: LEP3755_61630.
(5) N-(L-Arginino)succinate <=> L-Arginine. N-(L-Arginino)succinate <=> Fumarate + L-Arginine (R01086, EC 4.3.2.1). Catalysed by argininosuccinate lyase: LEP3755_00920.
(6) L-Arginine <=> CO2 + Ammonia. L-Arginine + 2 H2O <=> L-Ornithine + CO2 + 2 Ammonia (R13308, EC 3.5.3.27). Catalysed by arginine dihydrolase / ornithine cyclodeaminase: LEP3755_02960.

## Ornithine biosynthesis, glutamate => ornithine (module M00028, complete in this genome)
(1) L-Glutamate <=> N-Acetyl-L-glutamate. Acetyl-CoA + L-Glutamate <=> CoA + N-Acetyl-L-glutamate (R00259, EC 2.3.1.1). Catalysed by glutamate N-acetyltransferase / amino-acid N-acetyltransferase: LEP3755_57680.
(2) N-Acetyl-L-glutamate <=> N-Acetyl-L-glutamate 5-phosphate. ATP + N-Acetyl-L-glutamate <=> ADP + N-Acetyl-L-glutamate 5-phosphate (R02649, EC 2.7.2.8). Catalysed by acetylglutamate kinase: LEP3755_18050.
(3) N-Acetyl-L-glutamate 5-phosphate <=> N-Acetyl-L-glutamate 5-semialdehyde. N-Acetyl-L-glutamate 5-semialdehyde + Orthophosphate + NADP+ <=> N-Acetyl-L-glutamate 5-phosphate + NADPH + H+ (R03443, EC 1.2.1.38). Catalysed by N-acetyl-gamma-glutamyl-phosphate reductase: LEP3755_58570.
(4) N-Acetyl-L-glutamate 5-semialdehyde <=> N-Acetylornithine. N-Acetylornithine + 2-Oxoglutarate <=> N-Acetyl-L-glutamate 5-semialdehyde + L-Glutamate (R02283, EC 2.6.1.11). Catalysed by acetylornithine/N-succinyldiaminopimelate aminotransferase: LEP3755_32640.
(5) N-Acetylornithine <=> L-Ornithine. N-Acetylornithine + L-Glutamate <=> L-Ornithine + N-Acetyl-L-glutamate (R02282, EC 2.3.1.35). Catalysed by glutamate N-acetyltransferase / amino-acid N-acetyltransferase: LEP3755_57680.

## Guanine ribonucleotide biosynthesis, IMP => GDP,GTP (module M00050, complete in this genome)
(1) IMP <=> Xanthosine 5'-phosphate. IMP + NAD+ + H2O <=> Xanthosine 5'-phosphate + NADH + H+ (R01130, EC 1.1.1.205). Catalysed by IMP dehydrogenase: LEP3755_34460.
(2) Xanthosine 5'-phosphate <=> GMP. ATP + Xanthosine 5'-phosphate + Ammonia <=> AMP + Diphosphate + GMP (R01230, EC 6.3.5.2). Catalysed by GMP synthase (glutamine-hydrolysing): LEP3755_16540. Alternatively: ATP + Xanthosine 5'-phosphate + L-Glutamine + H2O <=> AMP + Diphosphate + GMP + L-Glutamate (R01231, EC 6.3.5.2). Catalysed by GMP synthase (glutamine-hydrolysing): LEP3755_16540.
(3) GMP <=> GDP. ATP + GMP <=> ADP + GDP (R00332, EC 2.7.4.8). Catalysed by guanylate kinase: LEP3755_61830.
(4) GDP <=> GTP. ATP + GDP <=> ADP + GTP (R00330, EC 2.7.4.6). Catalysed by nucleoside-diphosphate kinase: LEP3755_55440.

## Pyrimidine ribonucleotide biosynthesis, UMP => UDP/UTP,CDP/CTP (module M00052, complete in this genome)
(1) UMP <=> UDP. ATP + UMP <=> ADP + UDP (R00158, EC 2.7.4.22). Catalysed by uridylate kinase: LEP3755_38100.
(2) UDP <=> UTP. ATP + UDP <=> ADP + UTP (R00156, EC 2.7.4.6). Catalysed by nucleoside-diphosphate kinase: LEP3755_55440.
(3) UTP <=> CTP. ATP + UTP + Ammonia <=> ADP + Orthophosphate + CTP (R00571, EC 6.3.4.2). Catalysed by CTP synthase: LEP3755_36580. Alternatively: ATP + UTP + L-Glutamine + H2O <=> ADP + Orthophosphate + CTP + L-Glutamate (R00573, EC 6.3.4.2). Catalysed by CTP synthase: LEP3755_36580.
(4) CTP <=> CDP. ATP + CDP <=> ADP + CTP (R00570, EC 2.7.4.6). Catalysed by nucleoside-diphosphate kinase: LEP3755_55440.

## NAD biosynthesis, aspartate => quinolinate => NAD (module M00115, complete in this genome)
(1) L-Aspartate <=> Iminoaspartate. L-Aspartate + Oxygen <=> Iminoaspartate + Hydrogen peroxide (R00481, EC 1.4.3.16). Catalysed by L-aspartate oxidase: LEP3755_18850.
(2) Iminoaspartate <=> Quinolinate. Quinolinate + 2 H2O + Orthophosphate <=> Iminoaspartate + Glycerone phosphate (R04292, EC 2.5.1.72). Catalysed by quinolinate synthase: LEP3755_07430.
(3) Quinolinate <=> Nicotinate D-ribonucleotide. Nicotinate D-ribonucleotide + Diphosphate + CO2 <=> Quinolinate + 5-Phospho-alpha-D-ribose 1-diphosphate (R03348, EC 2.4.2.19). Catalysed by nicotinate-nucleotide pyrophosphorylase (carboxylating): LEP3755_25850.
(4) Nicotinate D-ribonucleotide <=> Deamino-NAD+. ATP + Nicotinate D-ribonucleotide <=> Diphosphate + Deamino-NAD+ (R03005, EC 2.7.7.18). Catalysed by nicotinate-nucleotide adenylyltransferase: LEP3755_37620.
(5) Deamino-NAD+ <=> NAD+. ATP + Deamino-NAD+ + L-Glutamine + H2O <=> AMP + Diphosphate + NAD+ + L-Glutamate (R00257, EC 6.3.5.1). Catalysed by NAD+ synthase (glutamine-hydrolysing): LEP3755_37580.

## Coenzyme A biosynthesis, pantothenate => CoA (module M00120, complete in this genome)
(1) Pantothenate <=> D-4'-Phosphopantothenate. ATP + Pantothenate <=> ADP + D-4'-Phosphopantothenate (R03018, EC 2.7.1.33). Catalysed by type III pantothenate kinase: LEP3755_00880.
(2) D-4'-Phosphopantothenate <=> (R)-4'-Phosphopantothenoyl-L-cysteine. CTP + D-4'-Phosphopantothenate + L-Cysteine <=> CMP + Diphosphate + (R)-4'-Phosphopantothenoyl-L-cysteine (R04231, EC 6.3.2.5). Catalysed by phosphopantothenoylcysteine decarboxylase / phosphopantothenate---cysteine ligase: LEP3755_30080.
(3) (R)-4'-Phosphopantothenoyl-L-cysteine <=> Pantetheine 4'-phosphate. (R)-4'-Phosphopantothenoyl-L-cysteine <=> Pantetheine 4'-phosphate + CO2 (R03269, EC 4.1.1.36). Catalysed by phosphopantothenoylcysteine decarboxylase / phosphopantothenate---cysteine ligase: LEP3755_30080.
(4) Pantetheine 4'-phosphate <=> Dephospho-CoA. ATP + Pantetheine 4'-phosphate <=> Diphosphate + Dephospho-CoA (R03035, EC 2.7.7.3). Catalysed by pantetheine-phosphate adenylyltransferase: LEP3755_46040.
(5) Dephospho-CoA <=> CoA. ATP + Dephospho-CoA <=> ADP + CoA (R00130, EC 2.7.1.24). Catalysed by dephospho-CoA kinase: LEP3755_14960.

## Biotin biosynthesis, pimeloyl-ACP/CoA => biotin (module M00123, complete in this genome)
(1) Pimeloyl-[acyl-carrier protein] <=> 8-Amino-7-oxononanoate. Pimeloyl-[acyl-carrier protein] + L-Alanine <=> 8-Amino-7-oxononanoate + Acyl-carrier protein + CO2 (R10124, EC 2.3.1.47). Catalysed by 8-amino-7-oxononanoate synthase: LEP3755_55550.
(2) New starting compound: Pimeloyl-CoA <=> 8-Amino-7-oxononanoate. Pimeloyl-CoA + L-Alanine <=> 8-Amino-7-oxononanoate + CoA + CO2 (R03210, EC 2.3.1.47). Catalysed by 8-amino-7-oxononanoate synthase: LEP3755_55550.
(3) 8-Amino-7-oxononanoate <=> 7,8-Diaminononanoate. S-Adenosyl-L-methionine + 8-Amino-7-oxononanoate <=> S-Adenosyl-4-methylthio-2-oxobutanoate + 7,8-Diaminononanoate (R03231, EC 2.6.1.62). Catalysed by adenosylmethionine---8-amino-7-oxononanoate aminotransferase: LEP3755_07360.
(4) 7,8-Diaminononanoate <=> Dethiobiotin. ATP + 7,8-Diaminononanoate + CO2 <=> ADP + Orthophosphate + Dethiobiotin (R03182, EC 6.3.3.3). Catalysed by dethiobiotin synthetase: LEP3755_58370.
(5) Dethiobiotin <=> Biotin. Dethiobiotin + Sulfur donor + 2 S-Adenosyl-L-methionine + 2 e- + 2 H+ <=> Biotin + 2 L-Methionine + 2 5'-Deoxyadenosine (R01078, EC 2.8.1.6). Catalysed by biotin synthase: LEP3755_58150.

## Molybdenum cofactor biosynthesis, GTP => molybdenum cofactor (module M00880, complete in this genome)
(1) GTP <=> (8S)-3',8-Cyclo-7,8-dihydroguanosine 5'-triphosphate. GTP + S-Adenosyl-L-methionine + Reduced acceptor <=> (8S)-3',8-Cyclo-7,8-dihydroguanosine 5'-triphosphate + 5'-Deoxyadenosine + L-Methionine + Acceptor (R09394, EC 4.1.99.22). Catalysed by GTP 3',8-cyclase: LEP3755_25050.
(2) (8S)-3',8-Cyclo-7,8-dihydroguanosine 5'-triphosphate <=> Precursor Z. (8S)-3',8-Cyclo-7,8-dihydroguanosine 5'-triphosphate + H2O <=> Precursor Z + Diphosphate (R11372, EC 4.6.1.17). Catalysed by cyclic pyranopterin monophosphate synthase: LEP3755_60110.
(3) Precursor Z <=> Molybdopterin. Precursor Z + 2 Thiocarboxy-[sulfur-carrier protein] <=> Molybdopterin + 2 Sulfur-carrier protein (R09395, EC 2.8.1.12). Catalysed by molybdopterin synthase catalytic subunit: LEP3755_25100.
(4) Molybdopterin <=> Adenylated molybdopterin. ATP + Molybdopterin <=> Diphosphate + Adenylated molybdopterin (R09726, EC 2.7.7.75). Catalysed by molybdopterin adenylyltransferase: LEP3755_09840.
(5) Adenylated molybdopterin <=> Molybdoenzyme molybdenum cofactor. Adenylated molybdopterin + Molybdate <=> Molybdoenzyme molybdenum cofactor + AMP + H2O (R09735, EC 2.10.1.1). Catalysed by molybdopterin molybdotransferase: LEP3755_49880.

## GDP-D-Rha4N biosynthesis, Fru-6P => GDP-D-Rha4N (module M01006, complete in this genome)
(1) D-Fructose 6-phosphate <=> D-Mannose 6-phosphate. D-Mannose 6-phosphate <=> D-Fructose 6-phosphate (R00772, EC 5.3.1.8). Catalysed by mannose-6-phosphate isomerase: LEP3755_05610, LEP3755_25650.
(2) D-Mannose 6-phosphate <=> D-Mannose 1-phosphate (R01818, EC 5.4.2.8). Catalysed by mannose-1-phosphate guanylyltransferase / phosphomannomutase: LEP3755_31090.
(3) D-Mannose 1-phosphate <=> GDP-mannose. GTP + D-Mannose 1-phosphate <=> Diphosphate + GDP-mannose (R00885, EC 2.7.7.13). Catalysed by mannose-1-phosphate guanylyltransferase: LEP3755_36740; mannose-1-phosphate guanylyltransferase: LEP3755_49820; mannose-1-phosphate guanylyltransferase / phosphomannomutase: LEP3755_31090.
(4) GDP-mannose <=> GDP-4-dehydro-6-deoxy-D-mannose. GDP-mannose <=> GDP-4-dehydro-6-deoxy-D-mannose + H2O (R00888, EC 4.2.1.47). Catalysed by GDPmannose 4,6-dehydratase: LEP3755_13770, LEP3755_32870.
(5) GDP-4-dehydro-6-deoxy-D-mannose <=> GDP-4-amino-4,6-dideoxy-alpha-D-mannose. GDP-4-amino-4,6-dideoxy-alpha-D-mannose + 2-Oxoglutarate <=> GDP-4-dehydro-6-deoxy-D-mannose + L-Glutamate (R10460, EC 2.6.1.102). Catalysed by perosamine synthetase: LEP3755_47160.

## Adenine ribonucleotide biosynthesis, IMP => ADP,ATP (module M00049, complete in this genome)
(1) IMP <=> N6-(1,2-Dicarboxyethyl)-AMP. GTP + IMP + L-Aspartate <=> GDP + Orthophosphate + N6-(1,2-Dicarboxyethyl)-AMP (R01135, EC 6.3.4.4). Catalysed by adenylosuccinate synthase: LEP3755_40590.
(2) N6-(1,2-Dicarboxyethyl)-AMP <=> AMP. N6-(1,2-Dicarboxyethyl)-AMP <=> Fumarate + AMP (R01083, EC 4.3.2.2). Catalysed by adenylosuccinate lyase: LEP3755_39700.
(3) AMP <=> ADP. ATP + AMP <=> 2 ADP (R00127, EC 2.7.4.3). Catalysed by adenylate kinase: LEP3755_13390, LEP3755_45420.
(4) ADP <=> ATP. ATP + NDP <=> ADP + Nucleoside triphosphate (R00331, EC 2.7.4.6). Catalysed by nucleoside-diphosphate kinase: LEP3755_55440.

## CMP-KDO biosynthesis, ribulose-5P => CMP-KDO (module M00063, complete in this genome)
(1) D-Ribulose 5-phosphate <=> D-Arabinose 5-phosphate. D-Arabinose 5-phosphate <=> D-Ribulose 5-phosphate (R01530, EC 5.3.1.13). Catalysed by arabinose-5-phosphate isomerase: LEP3755_19330.
(2) D-Arabinose 5-phosphate <=> 3-Deoxy-D-manno-octulosonate 8-phosphate. 3-Deoxy-D-manno-octulosonate 8-phosphate + Orthophosphate <=> Phosphoenolpyruvate + D-Arabinose 5-phosphate + H2O (R03254, EC 2.5.1.55). Catalysed by 2-dehydro-3-deoxyphosphooctonate aldolase (KDO 8-P synthase): LEP3755_19290.
(3) 3-Deoxy-D-manno-octulosonate 8-phosphate <=> 3-Deoxy-D-manno-octulosonate. 3-Deoxy-D-manno-octulosonate 8-phosphate + H2O <=> 3-Deoxy-D-manno-octulosonate + Orthophosphate (R03350, EC 3.1.3.45). Catalysed by 3-deoxy-D-manno-octulosonate 8-phosphate phosphatase (KDO 8-P phosphatase): LEP3755_19280.
(4) 3-Deoxy-D-manno-octulosonate <=> CMP-3-deoxy-D-manno-octulosonate. CTP + 3-Deoxy-D-manno-octulosonate <=> Diphosphate + CMP-3-deoxy-D-manno-octulosonate (R03351, EC 2.7.7.38). Catalysed by 3-deoxy-manno-octulosonate cytidylyltransferase (CMP-KDO synthetase): LEP3755_19320.

## Assimilatory sulfate reduction, sulfate => H2S (module M00176, complete in this genome)
(1) Sulfate <=> Adenylyl sulfate. ATP + Sulfate <=> Diphosphate + Adenylyl sulfate (R00529, EC 2.7.7.4). Catalysed by sulfate adenylyltransferase: LEP3755_37800.
(2) Adenylyl sulfate <=> 3'-Phosphoadenylyl sulfate. ATP + Adenylyl sulfate <=> ADP + 3'-Phosphoadenylyl sulfate (R00509, EC 2.7.1.25). Catalysed by adenylylsulfate kinase: LEP3755_17170.
(3) 3'-Phosphoadenylyl sulfate <=> Sulfite. Thioredoxin + 3'-Phosphoadenylyl sulfate <=> Thioredoxin disulfide + Sulfite + Adenosine 3',5'-bisphosphate (R02021, EC 1.8.4.8). Catalysed by phosphoadenosine phosphosulfate reductase: LEP3755_45900.
(4) Sulfite <=> Hydrogen sulfide. Hydrogen sulfide + 6 Oxidized ferredoxin + 3 H2O <=> Sulfite + 6 Reduced ferredoxin + 6 H+ (R00859, EC 1.8.7.1). Catalysed by sulfite reductase (ferredoxin): LEP3755_39910.

## Glycine cleavage system (module M00621, complete in this genome)
(1) Glycine + Lipoylprotein <=> [Protein]-S8-aminomethyldihydrolipoyllysine + CO2 (R03425, EC 1.4.4.2). Catalysed by glycine cleavage system P protein (glycine dehydrogenase): LEP3755_12940.
(2) [Protein]-S8-aminomethyldihydrolipoyllysine + Tetrahydrofolate <=> Dihydrolipoylprotein + 5,10-Methylenetetrahydrofolate + Ammonia (R04125, EC 2.1.2.10). Catalysed by glycine cleavage system T protein (aminomethyltransferase): LEP3755_12970.
(3) Dihydrolipoylprotein <=> Lipoylprotein. Dihydrolipoylprotein + NAD+ <=> Lipoylprotein + NADH + H+ (R03815, EC 1.8.1.4). Catalysed by dihydrolipoyl dehydrogenase: LEP3755_57100.
